AGORA2 Acinetobacter lwoffii NCTC 5866: Aminosugar metabolism
Organism: Acinetobacter lwoffii NCTC 5866
11 reactions and 14 genes.

- N-acetyl-D-mannosamine + H2O + Phosphoenolpyruvate => N-acetylneuraminate + phosphate in the cytosol. N-acetylneuraminate synthase (EC 2.5.1.56, 4.1.3.19), encoded by metK [WP_004646663.1].
- N-Acyl-D-mannosamine 6-phosphate <=> N-Acyl-D-glucosamine 6-phosphate in the cytosol. N-Acyl-D-glucosamine 6-phosphate 2-epimerase, encoded by P800_RS09290.
- N-acetyl-D-mannosamine + phosphate <=> N-acetyl-D-mannosamine 6-phosphate(2-) + H2O in the cytosol. N-Acetyl-D-mannosamine 6-phosphate hydrolase, encoded by otsB [WP_004646209.1].
- N-acetyl-D-mannosamine 6-phosphate(2-) + H2O + Phosphoenolpyruvate => N-Acetylneuraminate 9-phosphate + phosphate in the cytosol. N-Acetylneuraminate 9-Phosphate Pyruvate-Lyase (Pyruvate-Phosphorylating) (EC 2.5.1.57), encoded by metK [WP_004646663.1].
- N-acetyl-D-mannosamine 6-phosphate(2-) <=> N-acetyl-D-glucosamine 6-phosphate(2-) in the cytosol. N-acetylmannosamine 6-phosphate epimerase (EC 5.1.3.9), encoded by P800_RS09290.
- UDP-glucosamine <=> UDP-galactosamine in the cytosol. UDPglucosamine 4-epimerase, encoded by P800_RS04515 or PYW33_RS07870 [WP_004280212.1] or P800_RS13095 or P800_RS00325 or P800_RS12960.
- D-Fructose 6-phosphate + L-glutamine => D-Glucosamine 6-phosphate + L-glutamate in the cytosol. Glutamine-Fructose-6-Phosphate Transaminase (EC 2.6.1.16), encoded by 981327.3.773.peg.
- N-Acetyl-D-glucosamine 1-phosphate + H+ + UTP => Diphosphate + UDP-N-acetyl-alpha-D-glucosamine(2-) in the cytosol. UDP-N-Acetylglucosamine Diphosphorylase (EC 2.7.7.23), encoded by 981327.3.774_5_4.peg.
- UDP-N-acetyl-alpha-D-glucosamine(2-) <=> UDP-N-acetyl-D-galactosamine(2-) in the cytosol. UDP-N-Acetylglucosamine 4-Epimerase (EC 5.1.3.7), encoded by PYW33_RS07870 [WP_004280212.1] or P800_RS04515 or P800_RS13095 or P800_RS12960 or P800_RS00325.
- (R)-3-Hydroxytetradecanoyl-[acyl-carrier protein] + UDP-N-acetyl-alpha-D-glucosamine(2-) <=> acyl carrier protein + UDP-3-O-(3-hydroxytetradecanoyl)-N-acetylglucosamine in the cytosol. UDP-N-acetylglucosamine acyltransferase (EC 2.3.1.129), encoded by P800_RS03680 or lpxA [WP_004279876.1].
- Phosphoenolpyruvate + UDP-N-acetyl-alpha-D-glucosamine(2-) <=> phosphate + UDP-N-acetyl-3-O-(1-carboxyvinyl)-D-glucosamine in the cytosol. UDP-N-acetylglucosamine 1-carboxyvinyltransferase (EC 2.5.1.7), encoded by P800_RS00045 or murA [WP_004646024.1].